1681.0 (lanl/friendlyNets), a genome-scale metabolic model of Bifidobacterium bifidum: subsystems with one or two reactions
The model file names no subsystems; reactions are grouped by the subsystem or pathway that their identifiers have in BiGG, VMH, KEGG or MetaCyc, so a group may be only a fragment of its pathway.

S-adenosyl-L-methionine cycle I
- S-Ribosylhomocysteine → Homocysteine + 4-5-dihydroxy-2-3-pentanedione in the cytosol. S-ribosylhomocysteine lyase (EC 4.4.1.21), encoded by WP_014760494.1.

(aminomethyl)phosphonate degradation
- H2O + PPi → 2 Phosphate + H+ in the cytosol. diphosphate phosphohydrolase (EC 3.6.1.1), encoded by WP_003814306.1.

Taurine and hypotaurine metabolism
- Acetate + ATP ⇌ Acetylphosphate + ADP in the cytosol. ATP:acetate phosphotransferase (EC 2.7.2.1, 2.7.2.15), encoded by WP_003812773.1.
- Phosphate + Acetyl-CoA ⇌ CoA + Acetylphosphate in the cytosol. acetyl-CoA:phosphate acetyltransferase (EC 2.3.1.8), encoded by WP_003812775.1.

Inositol phosphate metabolism
- Inositol 1-phosphate + H2O → L-Inositol + Phosphate in the cytosol. 1D-myo-Inositol 1-phosphate phosphohydrolase (EC 3.1.3.25), encoded by WP_003812487.1.
- Inositol 4-phosphate + H2O → Phosphate + L-Inositol in the cytosol. 1D-myo-Inositol 4-phosphate phosphohydrolase (EC 3.1.3.25), encoded by WP_003812487.1.

sporopollenin precursors biosynthesis
- Lauroyl-CoA + H2O → CoA + H+ + ddca in the cytosol. lauroyl-CoA hydrolase (EC 3.1.2.2), encoded by WP_003814782.1.

Streptomycin biosynthesis
- dTDPglucose → dTDP-4-oxo-6-deoxy-D-glucose + H2O in the cytosol. dTDPglucose 4,6-hydro-lyase (EC 4.2.1.46), encoded by WP_014760103.1 or WP_080829152.1 or WP_033509620.1.
- Inositol 3-phosphate + H2O → Phosphate + L-Inositol in the cytosol. 1D-myo-Inositol 3-phosphate phosphohydrolase (EC 3.1.3.25), encoded by WP_003812487.1.

Fatty Acid Degradation
- 2 Acetyl-CoA ⇌ Acetoacetyl-CoA + CoA in the cytosol. Acetyl-CoA:acetyl-CoA C-acetyltransferase (EC 2.3.1.9), encoded by WP_047289953.1 or WP_253272791.1.

Methane metabolism
- D-fructose-1,6-bisphosphate + H2O → D-fructose-6-phosphate + Phosphate in the cytosol. D-Fructose-1,6-bisphosphate 1-phosphohydrolase (EC 3.1.3.11), encoded by WP_003814034.1.
- D-fructose-1,6-bisphosphate ⇌ Glycerone-phosphate + Glyceraldehyde3-phosphate in the cytosol. D-fructose-1,6-bisphosphate D-glyceraldehyde-3-phosphate-lyase (glycerone-phosphate-forming) (EC 4.1.2.13), encoded by WP_053824794.1.

ketogluconate metabolism
- 2-Dehydro-D-gluconate + NADP ⇌ 2,5-diketo-D-gluconate + NADPH + H+ in the cytosol. 2-dehydro-D-gluconate:NADP+ 2-oxidoreductase (EC 1.1.1.274), encoded by WP_017143403.1.

L-lysine biosynthesis I
- L-Aspartate4-semialdehyde + Pyruvate → Dihydrodipicolinate + 2 H2O + H+ in the cytosol. L-Aspartate-4-semialdehyde hydro-lyase (adding pyruvate and cyclizing) (EC 4.2.1.52), encoded by WP_013389595.1.

glycerol degradation I
- Glycerol [cytosol] ⇌ Glycerol [extracellular space]. glycerol transport in/out via diffusion reversible, encoded by WP_003811771.1.

Riboflavin metabolism
- Riboflavin + ATP → FMN + ADP + H+ in the cytosol. ATP:riboflavin 5'-phosphotransferase (EC 2.7.1.26), encoded by WP_053825194.1.
- ATP + FMN → FAD + PPi in the cytosol. ATP:FMN adenylyltransferase (EC 2.7.7.2), encoded by WP_053825194.1.

Aminobenzoate degradation
- Benzamide + H2O → Benzoate + NH3 in the cytosol. Acylamide aminohydrolase (EC 3.5.1.4), encoded by WP_053824987.1.
- 4-Nitrophenyl phosphate + H2O → PNP + Phosphate in the cytosol. 4-Nitrophenyl phosphate phosphohydrolase (EC 3.1.3.1, 3.1.3.2, 3.1.3.41), encoded by WP_053825255.1 or WP_080999929.1.

Lipoic acid metabolism
- Lipoate + ATP → Lipoyl-AMP + PPi in the cytosol. ATP:lipoate adenylyltransferase (EC 2.7.7.63), encoded by WP_053824865.1.
- (R)-Lipoic acid + ATP → PPi + Lipoyl-AMP in the cytosol. ATP:lipoate adenylyltransferase (EC 2.7.7.63), encoded by WP_053824865.1.

Nitrogen metabolism
- H+ + H2CO3 ⇌ H2O + CO2 in the cytosol. carbonate hydro-lyase (carbon-dioxide-forming) (EC 4.2.1.1), encoded by WP_003815080.1.
- Carbamate + 2 H+ → CO2 + NH3 in the cytosol. carbamate hydro-lyase (EC 3.5.1.110, 4.2.1.104), no gene assigned.

Aminoacyl-tRNA biosynthesis
- tRNA(Pro) + ATP + L-Proline → L-Prolyl-tRNA(Pro) + PPi + AMP + 2 H+ in the cytosol. L-Proline:tRNA(Pro) ligase (AMP-forming) (EC 6.1.1.15), encoded by WP_041777717.1.

Fructose and mannose metabolism
- D-fructose-1-phosphate ⇌ D-Glyceraldehyde + Glycerone-phosphate in the cytosol. D-Fructose 1-phosphate D-glyceraldehyde-3-phosphate-lyase (EC 4.1.2.13), encoded by WP_053824794.1.

glycerol degradation V
- Glycerone + Phosphoenolpyruvate ⇌ Pyruvate + Glycerone-phosphate in the cytosol. Phosphoenolpyruvate:glycerone phosphotransferase (EC 2.7.1.121), encoded by WP_003814166.1.

Glutathione metabolism
- H2O + Cys-Gly ⇌ Glycine + L-Cysteine in the cytosol. L-cysteinylglycine dipeptidase (EC 3.4.11.1, 3.4.11.2, 3.4.11.23), encoded by WP_053825090.1 or WP_053825090.1 or WP_053824881.1 or WP_003814888.1.

heterolactic fermentation
- 6-Phospho-D-gluconate + NAD → NADH + CO2 + D-Ribulose5-phosphate in the cytosol. rxn11040 (EC 1.1.1.343, 1.1.1.44), encoded by WP_053825185.1.

ATP biosynthesis
- ADP [cytosol] + Phosphate [cytosol] + 4 H+ [extracellular space] ⇌ H2O [cytosol] + ATP [cytosol] + 3 H+ [cytosol]. F(1)-ATPase (EC 3.6.3.14, 7.1.2.2), encoded by (WP_003819067.1 and WP_003814333.1 and WP_003814331.1 and WP_003817785.1 and WP_003814328.1) or WP_003819064.1 or WP_003814317.1 or WP_003814320.1.

Tyrosine metabolism
- Acetoacetate + H+ + Fumarate ⇌ Fumarylacetoacetate + H2O in the cytosol. 4-fumarylacetoacetate fumarylhydrolase (EC 3.7.1.2), encoded by WP_013389507.1.
- H2O + NAD + L-Tyrosine → NADH + NH3 + H+ + p-hydroxyphenylpyruvate in the cytosol. L-Tyrosine:NAD+ oxidoreductase (deaminating) (EC 1.4.1.20), no gene assigned.

D-Alanine metabolism
- L-Alanine ⇌ D-Alanine in the cytosol. alanine racemase (EC 5.1.1.1), encoded by WP_003817919.1 or WP_003812371.1.
- ATP + 2 D-Alanine → ADP + Phosphate + H+ + Ala-Ala in the cytosol. D-AlanineD-Alanine ligase (ADP-forming) (EC 6.3.2.4), encoded by WP_022173646.1.

Butanoate metabolism
- ATP + CoA + Acetoacetate → PPi + AMP + H+ + Acetoacetyl-CoA in the cytosol. Acetoacetate:CoA ligase (AMP-forming) (EC 6.2.1.16), encoded by WP_053824981.1 or WP_053825268.1 or WP_003820750.1 or WP_053825037.1 or WP_014759841.1.
- (2S)-2-hydroxy-2-methyl-3-oxobutanoate + H+ → (-)-acetoin + CO2 in the cytosol. (S)-2-Hydroxy-2-methyl-3-oxobutanoate carboxy-lyase (EC 4.1.1.5), encoded by WP_003815654.1.

acetoin degradation
- ACTN + NAD + CoA ⇌ NADH + Acetyl-CoA + H+ + Acetaldehyde in the cytosol. acetyl-CoA:acetoin O-acetyltransferase (EC 2.3.1.190), encoded by WP_053825088.1 or WP_022173748.1.

Biosynthesis of unsaturated fatty acids
- strcoa + H2O → CoA + H+ + ocdca in the cytosol. Stearoyl-CoA hydrolase (EC 3.1.2.2), encoded by WP_003814782.1.

Sulfur metabolism
- 3-phosphoadenylylsulfate + trdrd → Adenosine 3-5-bisphosphate + H+ + Sulfite + trdox in the cytosol. adenosine 3',5'-bisphosphate,sulfite:oxidized-thioredoxin oxidoreductase (3'-phosphoadenosine-5'-phosphosulfate -forming) (EC 1.8.4.8), encoded by WP_003821172.1.

enterobacterial common antigen biosynthesis
- UDP-N-acetylglucosamine + Undecaprenylphosphate ⇌ Undecaprenyl diphospho N-acetyl-glucosamine + UMP in the cytosol. UDP-N-acetyl-D-glucosamine:undecaprenyl-phosphate N-acetyl-D-glucosamine phosphotransferase (EC 2.7.8.33), encoded by WP_013363767.1.

phenylmercury acetate degradation
- Hg + NADP ⇌ NADPH + H+ + Hg2+ in the cytosol. Hg:NADP+ oxidoreductase (EC 1.16.1.1), encoded by WP_053825191.1.

aerobic respiration I (cytochrome c)
- Succinate + Ubiquinone-8 ⇌ Fumarate + Ubiquinol-8 in the cytosol. fumarate reductase complex (i.e. FRD, involved in anaerobic respiration, repressed in aerobic respiration) (EC 1.3.5.1, 1.3.99.1), encoded by WP_053825097.1 or WP_053825095.1.

Fatty acid elongation
- H2O + Palmitoyl-CoA → CoA + H+ + Palmitate in the cytosol. Palmitoyl-CoA hydrolase (EC 3.1.2.2, 3.1.2.22), encoded by WP_003814782.1.

Benzoate degradation
- 4-Carboxymuconolactone + H+ → 3-oxoadipate-enol-lactone + CO2 in the cytosol. 4-Carboxymuconolactone carboxy-lyase (EC 4.1.1.44), encoded by WP_017143400.1 or WP_003816623.1.

long-chain fatty acid activation
- ATP + CoA + ocdca → PPi + AMP + H+ + strcoa in the cytosol. acyl-coenzyme A ligase (EC 6.2.1.3), encoded by WP_053824981.1 or WP_053825268.1 or WP_003820750.1 or WP_053825037.1 or WP_014759841.1.
- ATP + CoA + Myristic acid → PPi + AMP + H+ + Myristoyl-CoA in the cytosol. acyl-coenzyme A ligase (EC 6.2.1.3), encoded by WP_053824981.1 or WP_053825268.1 or WP_003820750.1 or WP_053825037.1 or WP_014759841.1.

Glycerolipid metabolism
- NAD + Glycerol ⇌ NADH + H+ + D-Glyceraldehyde in the cytosol. Glycerol:NAD+ oxidoreductase (EC 1.1.1.-, 1.1.1.1, 1.1.1.21), encoded by WP_003814487.1.
- H2O + NAD + D-Glyceraldehyde → NADH + 2 H+ + Glycerate in the cytosol. D-Glyceraldehyde:NAD+ oxidoreductase (EC 1.2.1.3), encoded by WP_053825152.1.

Styrene degradation
- Acrylamide + H2O → Acrylate + NH3 in the cytosol. AMID5 (EC 3.5.1.4), encoded by WP_053824987.1.

beta-Alanine metabolism
- beta-Alanine + NADH + 2 H+ ⇌ 3-Aminopropanal + H2O + NAD in the cytosol. 3-aminopropanal:NAD+ oxidoreductase (EC 1.2.1.-, 1.2.1.19, 1.2.1.3), encoded by WP_053825152.1.

superpathway of histidine, purine, and pyrimidine biosynthesis
- S-Dihydroorotate + Ubiquinone-8 → Orotate + Ubiquinol-8 in the cytosol. (S)-dihydroorotate:quinone oxidoreductase (EC 1.3.3.1, 1.3.5.2), encoded by WP_053824808.1.

Tryptophan metabolism
- Indole-3-acetamide + H2O → Indoleacetate + NH3 in the cytosol. Indole-3-acetamide amidohydrolase (EC 3.5.1.4), encoded by WP_053824987.1.
- 2-Amino-3-carboxymuconate semialdehyde → H2O + Quinolinate in the cytosol. rxn02989, no gene assigned.

superpathway of purine nucleotides de novo biosynthesis II
- ATP + Formate + GAR → ADP + Phosphate + H+ + N-Formyl-GAR in the cytosol. glycinamide ribonucleotide transformylase (EC 2.1.2.-), encoded by WP_014760471.1.

pentose phosphate pathway (oxidative branch) I
- NADP + D-glucose-6-phosphate ⇌ NADPH + H+ + 6-phospho-D-glucono-1-5-lactone in the cytosol. D-glucose-6-phosphate:NADP+ 1-oxidoreductase (EC 1.1.1.363, 1.1.1.49), encoded by WP_041777800.1.

thiamine diphosphate biosynthesis I (E. coli)
- (2R,5Z)-4-methyl-5-[2-(phosphonatooxy)ethylidene]-2,5-dihydro-1,3-thiazole-2-carboxylate + 2 H+ + 4-Amino-2-methyl-5-diphosphomethylpyrimidine → CO2 + PPi + Thiamine phosphate in the cytosol. thiamin phosphate synthase (EC 2.5.1.3), encoded by WP_053824903.1.

thiazole biosynthesis II (aerobic bacteria)
- Adenylated-ThiS-Proteins + PPi → ATP + C-terminal Gly-Gly residue in the cytosol. ATP:[ThiS] adenylyltransferase (EC 2.7.7.73, 2.7.7.M15), encoded by WP_003821634.1.
- C-terminal Gly-Gly residue + 2 H2O + H+ + (2R,5Z)-4-methyl-5-[2-(phosphonatooxy)ethylidene]-2,5-dihydro-1,3-thiazole-2-carboxylate → Iminoglycine + C-terminal Gly-NH-CH(2)-C(O)SH residue + 1-deoxy-D-xylulose5-phosphate in the cytosol. thiazole synthase (EC 2.8.1.10), encoded by WP_080999905.1.

pyruvate fermentation to acetate and lactate I
- NAD + CoA + Pyruvate → NADH + CO2 + Acetyl-CoA in the cytosol. pyruvate:NAD+ 2-oxidoreductase (CoA-acetylating) (EC 1.2.1.-, 1.2.1.M10, 1.2.4.1), encoded by WP_003812620.1.

methylerythritol phosphate pathway I
- Oxidized-flavodoxins + H2O + 1-Hydroxy-2-methyl-2-butenyl 4-diphosphate ⇌ Reduced-flavodoxins + 2 H+ + 2-C-methyl-D-erythritol2-4-cyclodiphosphate in the cytosol. rxn43581_c0 (EC 1.17.7.3), encoded by WP_080544032.1.

glucosylglycerate biosynthesis I
- (2R)-2-(alpha-D-Glucopyranosyloxy)-3-(phosphonooxy)propanoate + H2O ⇌ (2R)-2-(alpha-D-glucopyranosyloxy)-3-hydroxypropanoate + Phosphate in the cytosol. alpha-D-glucosyl-3-phospho-D-glycerate phosphohydrolase (EC 3.1.3.85), encoded by WP_172673009.1.

glycogen degradation I
- Phosphate + Maltotetraose → Glucose-1-phosphate + Amylotriose in the cytosol. maltodextrin phosphorylase (EC 2.4.1.1), encoded by WP_014759704.1.

Lysine degradation
- 2-Oxo-6-aminocaproate → delta1-Piperideine-2-carboxylate + H2O + H+ in the cytosol. 6-Amino-2-oxohexanoate cyclation, no gene assigned.

L-lysine degradation VII
- H2O2 + 2-Oxo-6-aminocaproate → 5-Aminopentanoate + H2O + CO2 in the cytosol. RXN-8243, no gene assigned.

poly(ribitol phosphate) wall teichoic acid biosynthesis I (B. subtilis)
- UDP-N-acetyl-D-mannosamine + Undecaprenyl diphospho N-acetyl-glucosamine → N-Acetyl-beta-D-mannosaminyl-1,4-N-acetyl-D- glucosaminyldiphosphoundecaprenol + UDP in the cytosol. UDP-N-acetyl-D-mannosamine:N-acetyl-beta-D-glucosaminyldiphosphoundecaprenol beta-1,4-N-acetylmannosaminyltransferase (EC 2.4.1.187), no gene assigned.

rubber biosynthesis
- Isopentenyldiphosphate + Farnesyldiphosphate → trans,trans,cis-Geranylgeranyl diphosphate + PPi + H+ in the cytosol. Farnesyl diphosphate:Isopentenyl diphosphate farnesyl cistransferase (EC 2.5.1.-), no gene assigned.

trehalose biosynthesis I
- UDP + Trehalose 6-phosphate → UDP-glucose + D-glucose-6-phosphate in the cytosol. UDPglucose:D-glucose-6-phosphate 1-alpha-D-glucosyltransferase (EC 2.4.1.15), no gene assigned.